Pentose phosphate pathway in an organism or community that the file does not name
Subsystem of R. opacus model A (LBLQMM/RhodococcusGSM), a genome-scale metabolic model of an organism or community that the file does not name. It holds 12 reactions and 19 genes.
The model file names no subsystems; reactions are grouped by the subsystem or pathway that their identifiers have in BiGG, VMH, KEGG or MetaCyc, so a group may be only a fragment of its pathway.

1. Sedoheptulose 1,7-bisphosphate D-glyceraldehyde-3-phosphate-lyase (FBA3), EC 4.1.2, 4.1.2.13
   Sedoheptulose 1,7-bisphosphate ⇌ Dihydroxyacetone phosphate + D-Erythrose 4-phosphate  (cytosol)
   Genes: WP_025432019.1

2. Transaldolase (TALA), EC 2.2.1.2
   Glyceraldehyde 3-phosphate + Sedoheptulose 7-phosphate ⇌ D-Erythrose 4-phosphate + D-Fructose 6-phosphate  (cytosol)
   Genes: WP_005241794.1

3. Transketolase (TKT2), EC 2.2.1.1
   D-Erythrose 4-phosphate + D-Xylulose 5-phosphate ⇌ D-Fructose 6-phosphate + Glyceraldehyde 3-phosphate  (cytosol)
   Genes: WP_005242930.1 or WP_025432534.1 or WP_025432812.1 or (WP_005242930.1 and WP_025432812.1)

4. Transketolase (TKT1), EC 2.2.1.1
   Alpha-D-Ribose 5-phosphate + D-Xylulose 5-phosphate ⇌ Glyceraldehyde 3-phosphate + Sedoheptulose 7-phosphate  (cytosol)
   Genes: WP_005242930.1 or WP_025432534.1 or WP_025432812.1 or (WP_005242930.1 and WP_025432812.1)

5. Beta-D-Glucose-6-phosphate NADP+ 1-oxoreductase (G6PBDH), EC 1.1.1.363, 1.1.1.49
   Nicotinamide adenine dinucleotide phosphate + Beta D glucose 6 phosphate → 6-phospho-D-glucono-1,5-lactone + H+ + Nicotinamide adenine dinucleotide phosphate - reduced  (cytosol)
   Genes: WP_005238695.1 or WP_005251397.1

6. Glucose 6-phosphate dehydrogenase (G6PDH2r), EC 1.1.1.363, 1.1.1.49
   D-Glucose 6-phosphate + Nicotinamide adenine dinucleotide phosphate ⇌ 6-phospho-D-glucono-1,5-lactone + H+ + Nicotinamide adenine dinucleotide phosphate - reduced  (cytosol)
   Genes: WP_005238695.1 or WP_005241793.1 or WP_005251397.1

7. 6-phosphogluconolactonase (PGL), EC 3.1.1.31
   6-phospho-D-glucono-1,5-lactone + H2O → 6-Phospho-D-gluconate + H+  (cytosol)
   Genes: WP_005241790.1

8. 6-phosphogluconate dehydratase (EDD), EC 4.2.1.12
   6-Phospho-D-gluconate → 2-Dehydro-3-deoxy-D-gluconate 6-phosphate + H2O  (cytosol)
   Genes: WP_005239484.1 or WP_025433211.1

9. 2-dehydro-3-deoxy-phosphogluconate aldolase (EDA), EC 4.1.2.14, 4.1.2.55
   2-Dehydro-3-deoxy-D-gluconate 6-phosphate → Glyceraldehyde 3-phosphate + Pyruvate  (cytosol)
   Genes: WP_005250926.1 or WP_005251224.1 or WP_005251401.1

10. Phosphogluconate dehydrogenase (GND), EC 1.1.1.351, 1.1.1.44
   6-Phospho-D-gluconate + Nicotinamide adenine dinucleotide phosphate → CO2 + Nicotinamide adenine dinucleotide phosphate - reduced + D-Ribulose 5-phosphate  (cytosol)
   Genes: WP_005246074.1 or WP_005249106.1

11. Ribulose 5-phosphate 3-epimerase (RPE), EC 5.1.3.1
   D-Ribulose 5-phosphate ⇌ D-Xylulose 5-phosphate  (cytosol)
   Genes: WP_005241758.1

12. Ribose-5-phosphate isomerase (RPI), EC 5.3.1.6
   Alpha-D-Ribose 5-phosphate ⇌ D-Ribulose 5-phosphate  (cytosol)
   Genes: WP_005248193.1 or WP_025432007.1